One subsystem of lane122s000538_bin.1.p (franciscozorrilla/soil_auxo), a genome-scale metabolic model of an organism or community that the file does not name: 4 reactions and 4 genes.
The model file names no subsystems; reactions are grouped by the subsystem or pathway that their identifiers have in BiGG, VMH, KEGG or MetaCyc, so a group may be only a fragment of its pathway.

reaction | equation | compartment | EC | gene rule | PMID
Deoxyadenosine kinase | ATP + Deoxyadenosine -> ADP + DAMP + H+ | cytosol | 2.7.1.145, 2.7.1.74, 2.7.1.76 | NODE_31_length_14892_cov_180_731826_9 | -
Deoxyguanosine kinase | ATP + Deoxyguanosine -> ADP + DGMP + H+ | cytosol | 2.7.1.113, 2.7.1.145, 2.7.1.74 | NODE_31_length_14892_cov_180_731826_8 | -
Ribosylpyrimidine nucleosidase | Guanosine + H2O -> Guanine + D-Ribose | cytosol | 3.2.2.1, 3.2.2.8 | NODE_9_length_282173_cov_124_103557_125 | -
Nucleoside diphosphate kinase  ATPIDP | ATP + IDP <-> ADP + ITP | cytosol | 2.7.4.6 | NODE_8_length_285182_cov_130_826969_141 | -

Genes: NODE_31_length_14892_cov_180_731826_9, NODE_31_length_14892_cov_180_731826_8, NODE_9_length_282173_cov_124_103557_125, NODE_8_length_285182_cov_130_826969_141

Subsystem: Purine metabolism